glycine cleavage in an organism or community that the file does not name
Subsystem of bin1 (pavan-kumar-s/community_modelling), a genome-scale metabolic model of an organism or community that the file does not name. It holds 10 reactions and 8 genes.

- Pyruvate + NAD + CoA -> CO2 + NADH + Acetyl-CoA in the cytosol. pyruvate:NAD+ 2-oxidoreductase (CoA-acetylating) (EC 1.2.4.1), encoded by NODE_5_285650_288310 or NODE_5_290439_291812 or NODE_5_288946_290217 or NODE_8_128716_127367.
- NAD + Glycine + Tetrahydrofolate -> CO2 + NH3 + NADH + 5-10-Methylenetetrahydrofolate in the cytosol. glycine synthase (EC 1.4.4.2), encoded by NODE_2_370656_367786 or NODE_2_372295_371204 or NODE_5_290439_291812 or NODE_8_128716_127367.
- NAD + Dihydrolipoamide <-> H+ + NADH + Lipoamide in the cytosol. Dihydrolipoamide:NAD+ oxidoreductase (EC 1.8.1.4, 1.6.4.3), encoded by NODE_5_290439_291812 or NODE_8_128716_127367.
- H+ + NAD + CoA + 2-Oxoadipate -> CO2 + NADH + Glutaryl-CoA in the cytosol. 2-oxoadipate dehydrogenase complex (EC 1.2.4.2), encoded by NODE_3_501337_504141 or NODE_3_504165_505376 or NODE_5_290439_291812 or NODE_8_128716_127367.
- H2O + 5-10-Methenyltetrahydrofolate <-> H+ + 5-Formyltetrahydrofolate in the cytosol. S-Aminomethyldihydrolipoylprotein:(6S)-tetrahydrofolate aminomethyltransferase (ammonia-forming) (EC 2.1.2.10), encoded by NODE_2_372295_371204.
- NAD + 2-Oxoglutarate + CoA -> CO2 + NADH + Succinyl-CoA in the cytosol. 2-Oxoglutarate dehydrogenase complex (EC 1.2.4.2), encoded by NODE_3_501337_504141 or NODE_3_504165_505376 or NODE_5_290439_291812 or NODE_8_128716_127367.
- NAD + Dihydrolipoamide-E <-> H+ + NADH + Enzyme N6-(lipoyl)lysine in the cytosol. enzyme N6-(dihydrolipoyl)lysine:NAD+ oxidoreductase (EC 1.8.1.4, 1.6.4.3), encoded by NODE_5_290439_291812 or NODE_8_128716_127367.
- H+ + Glycine + Lipoylprotein <-> CO2 + S-Aminomethyldihydrolipoylprotein in the cytosol. glycine:lipoylprotein oxidoreductase (decarboxylating and acceptor-aminomethylating) (EC 1.4.4.2), encoded by NODE_2_370656_367786.
- Tetrahydrofolate + S-Aminomethyldihydrolipoylprotein -> NH3 + 5-10-Methylenetetrahydrofolate + Dihydrolipolprotein in the cytosol. S-aminomethyldihydrolipoylprotein:(6S)-tetrahydrofolate aminomethyltransferase (ammonia-forming) (EC 2.1.2.10), encoded by NODE_2_372295_371204.
- NAD + Dihydrolipolprotein <-> H+ + NADH + Lipoylprotein in the cytosol. dihydrolipoylprotein:NAD+ oxidoreductase (EC 1.8.1.4, 1.6.4.3), encoded by NODE_5_290439_291812 or NODE_8_128716_127367.